Cardiolipin Biosynthesis CL(20:4(5Z,8Z,11Z,14Z)/22:5(7Z,10Z,13Z,16Z,19Z)/20:4(5Z,8Z,11Z,14Z)/22:6(4Z,7Z,10Z,13Z,16Z,19Z)) (SMP0072186, PW073202)

Organism: Mus musculus
Category: Metabolite Pathway / Metabolic
Propagated by homology from SMP0029767

Reactions and transport:
1. NADH + Dihydroxyacetone phosphate + Hydrogen Ion => NAD + Glycerol 3-phosphate; catalyst: Glycerol-3-phosphate dehydrogenase [NAD(+)], cytoplasmic (Gpd1)
2. Arachidonyl-CoA + Glycerol 3-phosphate => Coenzyme A + LPA(20:4(5Z,8Z,11Z,14Z)/0:0); catalyst: Glycerol-3-phosphate acyltransferase 1, mitochondrial (Gpam)
3. Clupanodonoyl-CoA + LPA(20:4(5Z,8Z,11Z,14Z)/0:0) => Coenzyme A + PA(20:4(5Z,8Z,11Z,14Z)/22:5(7Z,10Z,13Z,16Z,19Z)); catalyst: 1-acyl-sn-glycerol-3-phosphate acyltransferase epsilon (Agpat5)
4. Transport: PA(20:4(5Z,8Z,11Z,14Z)/22:5(7Z,10Z,13Z,16Z,19Z)) [Mitochondrial Outer Membrane] => PA(20:4(5Z,8Z,11Z,14Z)/22:5(7Z,10Z,13Z,16Z,19Z)) [Mitochondrial Inner Membrane]
5. Cytidine triphosphate + PA(20:4(5Z,8Z,11Z,14Z)/22:5(7Z,10Z,13Z,16Z,19Z)) => CDP-DG(20:4(5Z,8Z,11Z,14Z)/22:5(7Z,10Z,13Z,16Z,19Z)) + Pyrophosphate; catalyst: Phosphatidate cytidylyltransferase 2 (Cds2); EC 2.7.7.41
6. CDP-DG(20:4(5Z,8Z,11Z,14Z)/22:5(7Z,10Z,13Z,16Z,19Z)) + Glycerol 3-phosphate => Cytidine monophosphate + PGP(20:4(5Z,8Z,11Z,14Z)/22:5(7Z,10Z,13Z,16Z,19Z)); catalyst: CDP-diacylglycerol--glycerol-3-phosphate 3-phosphatidyltransferase, mitochondrial (Pgs1); EC 2.7.8.5
7. PGP(20:4(5Z,8Z,11Z,14Z)/22:5(7Z,10Z,13Z,16Z,19Z)) + Water => PG(20:4(5Z,8Z,11Z,14Z)/22:5(7Z,10Z,13Z,16Z,19Z)) + Phosphate; catalyst: Phosphatidylglycerophosphatase and protein-tyrosine phosphatase 1 (Ptpmt1)
8. PG(20:4(5Z,8Z,11Z,14Z)/22:5(7Z,10Z,13Z,16Z,19Z)) + CDP-DG(20:4(5Z,8Z,11Z,14Z)/22:6(4Z,7Z,10Z,13Z,16Z,19Z)) => Cytidine monophosphate + CL(20:4(5Z,8Z,11Z,14Z)/22:5(7Z,10Z,13Z,16Z,19Z)/20:4(5Z,8Z,11Z,14Z)/22:6(4Z,7Z,10Z,13Z,16Z,19Z)); catalyst: Cardiolipin synthase (CMP-forming) (Crls1)

Linked pathways:
Glycolysis via Dihydroxyacetone phosphate

Proteins:
Glycerol-3-phosphate acyltransferase 1, mitochondrial (Gpam, Q61586); Phosphatidylglycerophosphatase and protein-tyrosine phosphatase 1 (Ptpmt1, Q66GT5); CDP-diacylglycerol--glycerol-3-phosphate 3-phosphatidyltransferase, mitochondrial (Pgs1, Q8BHF7); Phosphatidate cytidylyltransferase 2 (Cds2, Q99L43); 1-acyl-sn-glycerol-3-phosphate acyltransferase epsilon (Agpat5, Q9D1E8); Cardiolipin synthase (CMP-forming) (Crls1, Q80ZM8); Glycerol-3-phosphate dehydrogenase [NAD(+)], cytoplasmic (Gpd1, P13707)

Metabolites:
Arachidonyl-CoA; CDP-DG(20:4(5Z,8Z,11Z,14Z)/22:5(7Z,10Z,13Z,16Z,19Z)); CDP-DG(20:4(5Z,8Z,11Z,14Z)/22:6(4Z,7Z,10Z,13Z,16Z,19Z)); CL(20:4(5Z,8Z,11Z,14Z)/22:5(7Z,10Z,13Z,16Z,19Z)/20:4(5Z,8Z,11Z,14Z)/22:6(4Z,7Z,10Z,13Z,16Z,19Z)); Clupanodonoyl-CoA; Coenzyme A; Cytidine monophosphate; Cytidine triphosphate; Dihydroxyacetone phosphate; Glycerol 3-phosphate; Hydrogen Ion; LPA(20:4(5Z,8Z,11Z,14Z)/0:0); NAD; NADH; PA(20:4(5Z,8Z,11Z,14Z)/22:5(7Z,10Z,13Z,16Z,19Z)); PG(20:4(5Z,8Z,11Z,14Z)/22:5(7Z,10Z,13Z,16Z,19Z)); PGP(20:4(5Z,8Z,11Z,14Z)/22:5(7Z,10Z,13Z,16Z,19Z)); Phosphate; Pyrophosphate; Water

Description:
Cardiolipin (CL) is an important component of the inner mitochondrial membrane where it constitutes about 20% of the total lipid composition. It is essential for the optimal function of numerous enzymes that are involved in mitochondrial energy metabolism (Wikipedia). Cardiolipin biosynthesis occurs mainly in the mitochondria, but there also exists an alternative synthesis route for CDP-diacylglycerol that takes place in the endoplasmic reticulum. This second route may supplement this pathway. All membrane-localized enzymes are coloured dark green in the image. First, dihydroxyacetone phosphate (or glycerone phosphate) from glycolysis is used by the cytosolic enzyme glycerol-3-phosphate dehydrogenase [NAD(+)] to synthesize sn-glycerol 3-phosphate. Second, the mitochondrial outer membrane enzyme glycerol-3-phosphate acyltransferase esterifies an acyl-group to the sn-1 position of sn-glycerol 3-phosphate to form 1-acyl-sn-glycerol 3-phosphate (lysophosphatidic acid or LPA). Third, the enzyme 1-acyl-sn-glycerol-3-phosphate acyltransferase converts LPA into phosphatidic acid (PA or 1,2-diacyl-sn-glycerol 3-phosphate) by esterifying an acyl-group to the sn-2 position of the glycerol backbone. PA is then transferred to the inner mitochondrial membrane to continue cardiolipin synthesis. Fourth, magnesium-dependent phosphatidate cytidylyltransferase catalyzes the conversion of PA into CDP-diacylglycerol. Fifth, CDP-diacylglycerol--glycerol-3-phosphate 3-phosphatidyltransferase synthesizes phosphatidylglycerophosphate (PGP). Sixth, phosphatidylglycerophosphatase and protein-tyrosine phosphatase dephosphorylates PGP to form phosphatidylglycerol (PG). Last, cardiolipin synthase catalyzes the synthesis of cardiolipin by transferring a phosphatidyl group from a second CDP-diacylglycerol to PG. It requires a divalent metal cation cofactor.

References:
PMID 22409430